Path2Models BMID000000142207: Selenocompound metabolism
Organism: Anabaena sp. 90
5 reactions and 4 genes.
The model assigns no subsystems; reactions are grouped by the KEGG pathway of their KEGG reaction, so a group may be only a fragment of its pathway. Arrows are two-way because the pipeline did not curate directions.

reaction | equation | compartment | EC | gene rule | PMID
L-selenocysteine selenide-lyase (L-alanine-forming) | H(+) + L-alanine zwitterion + an oxidized electron acceptor + hydrogen selenide <-> AH2 + L-selenocysteine zwitterion | intracellular | 4.4.1.16 | ANA_C13075 | -
ATP:selenate adenylyltransferase | 2 H(+) + selenic acid + ATP <-> 2 H(+) + diphosphate(3-) + adenosine 5'-phosphoselenate | intracellular | 2.7.7.4 | ANA_C11831 | -
Selenomethionine:tRNAMet ligase (AMP-forming) | diphosphate(3-) + AMP + Sem-tRNA(Met) <-> L-selenomethionine + ATP + tRNA(Met) | intracellular | 6.1.1.10 | ANA_C11118 | -
5-methyltetrahydropteroyltri-L-glutamate:L-selenohomocysteine Se-methyltransferase | 5 H(+) + L-selenomethionine + tetrahydropteroyltri-L-glutamate(4-) <-> 5 H(+) + selenohomocysteine + 5-methyltetrahydropteroyltri-L-glutamate(4-) | intracellular | 2.1.1.13, 2.1.1.14 | ANA_C20393 | -
Se-methyl-L-selenocysteine methaneselenol-lyase (deaminating; pyruvate-forming) | H2O + Se-methyl-L-selenocysteine zwitterion <-> NH4(+) + pyruvate + methylselenol | intracellular | 4.4.1.16 | ANA_C13075 | -

Genes: ANA_C11118, ANA_C13075, ANA_C11831, ANA_C20393